Sphingolipid metabolism in Yarrowia lipolytica CLIB122
Subsystem of blankName (bioengtaltech/eciYali5-GEM), a genome-scale metabolic model of Yarrowia lipolytica CLIB122. It holds 89 reactions and 11 genes.

1. IPS phospholipase C (596)
   H2O [endoplasmic reticulum] + mannosylinositol phosphorylceramide A (C24) [endoplasmic reticulum] + 5.83527 prot_Q6C8M5 [cytoplasm] => ceramide-1-(C24) [endoplasmic reticulum] + mannose-1D-myo-inositol 1-phosphate [endoplasmic reticulum]
   Genes: YALI0D18458g

2. ceramide-1 hydroxylase (24C) (259)
   H+_p+1 [endoplasmic reticulum] + NADPH [endoplasmic reticulum] + ceramide-1-(C24) [endoplasmic reticulum] + oxygen [endoplasmic reticulum] + 0.0122286 prot_Q6C5K3 [cytoplasm] => NADP(+) [endoplasmic reticulum] + ceramide-2-(C24) [endoplasmic reticulum] + H2O [endoplasmic reticulum]
   Genes: YALI0E17347g

3. ceramide-3 synthase (24C) (267)
   H+_p+1 [endoplasmic reticulum] + NADPH [endoplasmic reticulum] + oxygen [endoplasmic reticulum] + ceramide-2-(C24) [endoplasmic reticulum] + 0.0126685 prot_Q6C1X0 [cytoplasm] => NADP(+) [endoplasmic reticulum] + H2O [endoplasmic reticulum] + ceramide-3-(C24) [endoplasmic reticulum]
   Genes: YALI0F12749g

4. ceramide-4 synthase (24C) (269)
   H+_p+1 [endoplasmic reticulum] + NADPH [endoplasmic reticulum] + oxygen [endoplasmic reticulum] + ceramide-3-(C24) [endoplasmic reticulum] + 0.0126685 prot_Q6C1X0 [cytoplasm] => NADP(+) [endoplasmic reticulum] + H2O [endoplasmic reticulum] + ceramide-4-(C24) [endoplasmic reticulum]
   Genes: YALI0F12749g

5. dihydroceramidase (342)
   ceramide-2-(C24) [endoplasmic reticulum] + 0.0634731 prot_Q6C8E6 [cytoplasm] => phytosphingosine [endoplasmic reticulum] + lignoceric acid [endoplasmic reticulum]
   Genes: YALI0D20262g

6. sphingolipid long chain base kinase (phytosphingosine) (1006)
   phytosphingosine [endoplasmic reticulum] + ATP [endoplasmic reticulum] + 4.33437 prot_W0TYP2 [cytoplasm] => H+_p+1 [endoplasmic reticulum] + phytosphingosine 1-phosphate [endoplasmic reticulum] + ADP [endoplasmic reticulum]
   Genes: YALI0B11154g

7. ceramide-1 hydroxylase (24C) (260)
   H+_p+1 [endoplasmic reticulum] + NADPH [endoplasmic reticulum] + ceramide-1-(C24) [endoplasmic reticulum] + oxygen [endoplasmic reticulum] + 0.0126685 prot_Q6C1X0 [cytoplasm] => NADP(+) [endoplasmic reticulum] + H2O [endoplasmic reticulum] + ceramide-2'-(C24) [endoplasmic reticulum]
   Genes: YALI0F12749g

8. ceramide-1 hydroxylase (26C) (261)
   H+_p+1 [endoplasmic reticulum] + NADPH [endoplasmic reticulum] + oxygen [endoplasmic reticulum] + ceramide-1-(C26) [endoplasmic reticulum] + 0.0122286 prot_Q6C5K3 [cytoplasm] => NADP(+) [endoplasmic reticulum] + H2O [endoplasmic reticulum] + ceramide-2-(C26) [endoplasmic reticulum]
   Genes: YALI0E17347g

9. ceramide-3 synthase (26C) (268)
   H+_p+1 [endoplasmic reticulum] + NADPH [endoplasmic reticulum] + oxygen [endoplasmic reticulum] + ceramide-2-(C26) [endoplasmic reticulum] + 0.0126685 prot_Q6C1X0 [cytoplasm] => NADP(+) [endoplasmic reticulum] + H2O [endoplasmic reticulum] + ceramide-3-(C26) [endoplasmic reticulum]
   Genes: YALI0F12749g

10. ceramide-4 synthase (26C) (270)
   H+_p+1 [endoplasmic reticulum] + NADPH [endoplasmic reticulum] + oxygen [endoplasmic reticulum] + ceramide-3-(C26) [endoplasmic reticulum] + 0.0126685 prot_Q6C1X0 [cytoplasm] => NADP(+) [endoplasmic reticulum] + H2O [endoplasmic reticulum] + ceramide-4-(C26) [endoplasmic reticulum]
   Genes: YALI0F12749g

11. dihydroceramidase (343)
   ceramide-2-(C26) [endoplasmic reticulum] + 0.0634731 prot_Q6C8E6 [cytoplasm] => phytosphingosine [endoplasmic reticulum] + cerotic acid [endoplasmic reticulum]
   Genes: YALI0D20262g

12. ceramide-2 synthase (24C) (265)
   tetracosanoyl-CoA [endoplasmic reticulum] + phytosphingosine [endoplasmic reticulum] + 0.375012 prot_Q6C2N3 [cytoplasm] => H+_p+1 [endoplasmic reticulum] + CoA [endoplasmic reticulum] + ceramide-2-(C24) [endoplasmic reticulum]
   Genes: YALI0F06424g

13. ceramide-1 hydroxylase (26C) (262)
   H+_p+1 [endoplasmic reticulum] + NADPH [endoplasmic reticulum] + oxygen [endoplasmic reticulum] + ceramide-1-(C26) [endoplasmic reticulum] + 0.0126685 prot_Q6C1X0 [cytoplasm] => NADP(+) [endoplasmic reticulum] + H2O [endoplasmic reticulum] + ceramide-2'-(C26) [endoplasmic reticulum]
   Genes: YALI0F12749g

14. 3-dehydrosphinganine reductase (41)
   3-ketosphinganine [endoplasmic reticulum] + 2 H+_p+1 [endoplasmic reticulum] + NADPH [endoplasmic reticulum] + 1.10767 prot_Q6CE86 [cytoplasm] => NADP(+) [endoplasmic reticulum] + sphinganine [endoplasmic reticulum]
   Genes: YALI0B17688g

15. sphingolipid long chain base kinase (sphinganine) (1007)
   sphinganine [endoplasmic reticulum] + ATP [endoplasmic reticulum] + 4.83457 prot_W0TYP2 [cytoplasm] => H+_p+1 [endoplasmic reticulum] + sphinganine 1-phosphate [endoplasmic reticulum] + ADP [endoplasmic reticulum]
   Genes: YALI0B11154g

16. phytosphingosine synthesis (922)
   H+_p+1 [endoplasmic reticulum] + NADPH [endoplasmic reticulum] + sphinganine [endoplasmic reticulum] + oxygen [endoplasmic reticulum] + 5.5572 prot_Q6C5K3 [cytoplasm] => NADP(+) [endoplasmic reticulum] + H2O [endoplasmic reticulum] + phytosphingosine [endoplasmic reticulum]
   Genes: YALI0E17347g

17. ceramide-2 synthase (26C) (266)
   hexacosanoyl-CoA [endoplasmic reticulum] + phytosphingosine [endoplasmic reticulum] + 0.380039 prot_Q6C2N3 [cytoplasm] => H+_p+1 [endoplasmic reticulum] + CoA [endoplasmic reticulum] + ceramide-2-(C26) [endoplasmic reticulum]
   Genes: YALI0F06424g

18. phytoceramidase (919)
   phytosphingosine [endoplasmic reticulum] + lignoceric acid [endoplasmic reticulum] + 2.08669 prot_Q6C8E6 [cytoplasm] => ceramide-2-(C24) [endoplasmic reticulum]
   Genes: YALI0D20262g

19. phytoceramidase (920)
   phytosphingosine [endoplasmic reticulum] + cerotic acid [endoplasmic reticulum] + 2.08669 prot_Q6C8E6 [cytoplasm] => ceramide-2-(C26) [endoplasmic reticulum]
   Genes: YALI0D20262g

20. sphinganine phosphate lyase (1003)
   sphinganine 1-phosphate [endoplasmic reticulum] + 3.2268 prot_Q6C4B5 [cytoplasm] => O-phosphoethanolamine [endoplasmic reticulum] + hexadecanal [endoplasmic reticulum]
   Genes: YALI0E28237g

21. sphingoid base-phosphate phosphatase (sphinganine 1-phosphatase) (1005)
   H2O [endoplasmic reticulum] + sphinganine 1-phosphate [endoplasmic reticulum] + 6.71316 prot_Q6C541 [cytoplasm] => sphinganine [endoplasmic reticulum] + phosphate [endoplasmic reticulum]
   Genes: YALI0E21197g

22. ceramide-1 synthase (24C) (263)
   sphinganine [endoplasmic reticulum] + tetracosanoyl-CoA [endoplasmic reticulum] + 0.375012 prot_Q6C2N3 [cytoplasm] => H+_p+1 [endoplasmic reticulum] + CoA [endoplasmic reticulum] + ceramide-1-(C24) [endoplasmic reticulum]
   Genes: YALI0F06424g

23. dihydroceramidase (reversible) (340_REV)
   ceramide-1-(C24) [endoplasmic reticulum] + 0.0634731 prot_Q6C8E6 [cytoplasm] => sphinganine [endoplasmic reticulum] + lignoceric acid [endoplasmic reticulum]
   Genes: YALI0D20262g

24. ceramide-1 synthase (26C) (264)
   sphinganine [endoplasmic reticulum] + hexacosanoyl-CoA [endoplasmic reticulum] + 0.380039 prot_Q6C2N3 [cytoplasm] => H+_p+1 [endoplasmic reticulum] + CoA [endoplasmic reticulum] + ceramide-1-(C26) [endoplasmic reticulum]
   Genes: YALI0F06424g

25. dihydroceramidase (reversible) (341_REV)
   ceramide-1-(C26) [endoplasmic reticulum] + 0.0634731 prot_Q6C8E6 [cytoplasm] => sphinganine [endoplasmic reticulum] + cerotic acid [endoplasmic reticulum]
   Genes: YALI0D20262g

26. dihydroceramidase (340)
   sphinganine [endoplasmic reticulum] + lignoceric acid [endoplasmic reticulum] + 2.09148 prot_Q6C8E6 [cytoplasm] => ceramide-1-(C24) [endoplasmic reticulum]
   Genes: YALI0D20262g

27. dihydroceramidase (341)
   sphinganine [endoplasmic reticulum] + cerotic acid [endoplasmic reticulum] + 2.09148 prot_Q6C8E6 [cytoplasm] => ceramide-1-(C26) [endoplasmic reticulum]
   Genes: YALI0D20262g

28. sphingoid base-phosphate phosphatase (phytosphingosine 1-phosphate) (1004)
   H2O [endoplasmic reticulum] + phytosphingosine 1-phosphate [endoplasmic reticulum] + 7.24201 prot_Q6C541 [cytoplasm] => phytosphingosine [endoplasmic reticulum] + phosphate [endoplasmic reticulum]
   Genes: YALI0E21197g

29. Phytosphingosine phosphate lyase (921)
   phytosphingosine 1-phosphate [endoplasmic reticulum] + 3.29095 prot_Q6C4B5 [cytoplasm] => 2-hydroxyhexadecanal [endoplasmic reticulum] + O-phosphoethanolamine [endoplasmic reticulum]
   Genes: YALI0E28237g

30. IPS phospholipase C (597)
   H2O [endoplasmic reticulum] + mannosylinositol phosphorylceramide A (C26) [endoplasmic reticulum] + 5.85715 prot_Q6C8M5 [cytoplasm] => ceramide-1-(C26) [endoplasmic reticulum] + mannose-1D-myo-inositol 1-phosphate [endoplasmic reticulum]
   Genes: YALI0D18458g

31. IPS phospholipase C (598)
   H2O [endoplasmic reticulum] + mannosylinositol phosphorylceramide B' (C24) [endoplasmic reticulum] + 5.89077 prot_Q6C8M5 [cytoplasm] => ceramide-2'-(C24) [endoplasmic reticulum] + mannose-1D-myo-inositol 1-phosphate [endoplasmic reticulum]
   Genes: YALI0D18458g

32. IPS phospholipase C (599)
   H2O [endoplasmic reticulum] + mannosylinositol phosphorylceramide B' (C26) [endoplasmic reticulum] + 5.90959 prot_Q6C8M5 [cytoplasm] => ceramide-2'-(C26) [endoplasmic reticulum] + mannose-1D-myo-inositol 1-phosphate [endoplasmic reticulum]
   Genes: YALI0D18458g

33. IPS phospholipase C (600)
   H2O [endoplasmic reticulum] + mannosylinositol phosphorylceramide B (C24) [endoplasmic reticulum] + 6.00861 prot_Q6C8M5 [cytoplasm] => ceramide-2-(C24) [endoplasmic reticulum] + mannose-1D-myo-inositol 1-phosphate [endoplasmic reticulum]
   Genes: YALI0D18458g

34. IPS phospholipase C (601)
   H2O [endoplasmic reticulum] + mannosylinositol phosphorylceramide B (C26) [endoplasmic reticulum] + 6.01993 prot_Q6C8M5 [cytoplasm] => ceramide-2-(C26) [endoplasmic reticulum] + mannose-1D-myo-inositol 1-phosphate [endoplasmic reticulum]
   Genes: YALI0D18458g

35. IPS phospholipase C (602)
   H2O [endoplasmic reticulum] + mannosylinositol phosphorylceramide C (C24) [endoplasmic reticulum] + 6.08981 prot_Q6C8M5 [cytoplasm] => ceramide-3-(C24) [endoplasmic reticulum] + mannose-1D-myo-inositol 1-phosphate [endoplasmic reticulum]
   Genes: YALI0D18458g

36. IPS phospholipase C (603)
   H2O [endoplasmic reticulum] + mannosylinositol phosphorylceramide C (C26) [endoplasmic reticulum] + 6.09615 prot_Q6C8M5 [cytoplasm] => ceramide-3-(C26) [endoplasmic reticulum] + mannose-1D-myo-inositol 1-phosphate [endoplasmic reticulum]
   Genes: YALI0D18458g

37. IPS phospholipase C (604)
   H2O [endoplasmic reticulum] + mannosylinositol phosphorylceramide D (C24) [endoplasmic reticulum] + 6.09536 prot_Q6C8M5 [cytoplasm] => ceramide-4-(C24) [endoplasmic reticulum] + mannose-1D-myo-inositol 1-phosphate [endoplasmic reticulum]
   Genes: YALI0D18458g

38. IPS phospholipase C (605)
   H2O [endoplasmic reticulum] + mannosylinositol phosphorylceramide D (C26) [endoplasmic reticulum] + 6.10144 prot_Q6C8M5 [cytoplasm] => ceramide-4-(C26) [endoplasmic reticulum] + mannose-1D-myo-inositol 1-phosphate [endoplasmic reticulum]
   Genes: YALI0D18458g

39. IPS phospholipase C (606)
   H2O [endoplasmic reticulum] + inositol phosphomannosylinositol phosphoceramide A (C24) [endoplasmic reticulum] + 5.48425 prot_Q6C8M5 [cytoplasm] => ceramide-1-(C24) [endoplasmic reticulum] + mannose-(1D-myo-inositol 1-phosphate)2 [endoplasmic reticulum]
   Genes: YALI0D18458g

40. IPS phospholipase C (607)
   H2O [endoplasmic reticulum] + inositol phosphomannosylinositol phosphoceramide A (C26) [endoplasmic reticulum] + 5.5213 prot_Q6C8M5 [cytoplasm] => ceramide-1-(C26) [endoplasmic reticulum] + mannose-(1D-myo-inositol 1-phosphate)2 [endoplasmic reticulum]
   Genes: YALI0D18458g

41. IPS phospholipase C (608)
   H2O [endoplasmic reticulum] + inositol phosphomannosylinositol phosphoceramide B' (C24) [endoplasmic reticulum] + 5.53151 prot_Q6C8M5 [cytoplasm] => ceramide-2'-(C24) [endoplasmic reticulum] + mannose-(1D-myo-inositol 1-phosphate)2 [endoplasmic reticulum]
   Genes: YALI0D18458g

42. IPS phospholipase C (609)
   H2O [endoplasmic reticulum] + inositol phosphomannosylinositol phosphoceramide B' (C26) [endoplasmic reticulum] + 5.56611 prot_Q6C8M5 [cytoplasm] => ceramide-2'-(C26) [endoplasmic reticulum] + mannose-(1D-myo-inositol 1-phosphate)2 [endoplasmic reticulum]
   Genes: YALI0D18458g

43. IPS phospholipase C (610)
   H2O [endoplasmic reticulum] + inositol phosphomannosylinositol phosphoceramide B (C24) [endoplasmic reticulum] + 5.62784 prot_Q6C8M5 [cytoplasm] => ceramide-2-(C24) [endoplasmic reticulum] + mannose-(1D-myo-inositol 1-phosphate)2 [endoplasmic reticulum]
   Genes: YALI0D18458g

44. IPS phospholipase C (611)
   H2O [endoplasmic reticulum] + inositol phosphomannosylinositol phosphoceramide B (C26) [endoplasmic reticulum] + 5.65773 prot_Q6C8M5 [cytoplasm] => ceramide-2-(C26) [endoplasmic reticulum] + mannose-(1D-myo-inositol 1-phosphate)2 [endoplasmic reticulum]
   Genes: YALI0D18458g

45. IPS phospholipase C (612)
   H2O [endoplasmic reticulum] + inositol phosphomannosylinositol phosphoceramide C (C24) [endoplasmic reticulum] + 5.69601 prot_Q6C8M5 [cytoplasm] => ceramide-3-(C24) [endoplasmic reticulum] + mannose-(1D-myo-inositol 1-phosphate)2 [endoplasmic reticulum]
   Genes: YALI0D18458g

46. IPS phospholipase C (613)
   H2O [endoplasmic reticulum] + inositol phosphomannosylinositol phosphoceramide C (C26) [endoplasmic reticulum] + 5.76421 prot_Q6C8M5 [cytoplasm] => ceramide-3-(C26) [endoplasmic reticulum] + mannose-(1D-myo-inositol 1-phosphate)2 [endoplasmic reticulum]
   Genes: YALI0D18458g

47. IPS phospholipase C (614)
   H2O [endoplasmic reticulum] + inositol phosphomannosylinositol phosphoceramide D (C24) [endoplasmic reticulum] + 5.70248 prot_Q6C8M5 [cytoplasm] => ceramide-4-(C24) [endoplasmic reticulum] + mannose-(1D-myo-inositol 1-phosphate)2 [endoplasmic reticulum]
   Genes: YALI0D18458g

48. IPS phospholipase C (615)
   H2O [endoplasmic reticulum] + inositol phosphomannosylinositol phosphoceramide D (C26) [endoplasmic reticulum] + 5.72828 prot_Q6C8M5 [cytoplasm] => ceramide-4-(C26) [endoplasmic reticulum] + mannose-(1D-myo-inositol 1-phosphate)2 [endoplasmic reticulum]
   Genes: YALI0D18458g

49. IPS phospholipase C (616)
   H2O [mitochondrion] + inositol-P-ceramide A (C24) [mitochondrion] + 5.98151 prot_Q6C8M5 [cytoplasm] => 1D-myo-inositol 3-phosphate [mitochondrion] + ceramide-1-(C24) [mitochondrion]
   Genes: YALI0D18458g

50. IPS phospholipase C (617)
   H2O [mitochondrion] + inositol-P-ceramide A (C26) [mitochondrion] + 5.87698 prot_Q6C8M5 [cytoplasm] => 1D-myo-inositol 3-phosphate [mitochondrion] + ceramide-1-(C26) [mitochondrion]
   Genes: YALI0D18458g

51. IPS phospholipase C (618)
   H2O [mitochondrion] + inositol-P-ceramide B' (C24) [mitochondrion] + 5.72618 prot_Q6C8M5 [cytoplasm] => 1D-myo-inositol 3-phosphate [mitochondrion] + ceramide-2'-(C24) [mitochondrion]
   Genes: YALI0D18458g

52. IPS phospholipase C (619)
   H2O [mitochondrion] + inositol-P-ceramide B' (C26) [mitochondrion] + 5.75807 prot_Q6C8M5 [cytoplasm] => 1D-myo-inositol 3-phosphate [mitochondrion] + ceramide-2'-(C26) [mitochondrion]
   Genes: YALI0D18458g

53. IPS phospholipase C (620)
   H2O [mitochondrion] + inositol-P-ceramide B (C24) [mitochondrion] + 5.85569 prot_Q6C8M5 [cytoplasm] => 1D-myo-inositol 3-phosphate [mitochondrion] + ceramide-2-(C24) [mitochondrion]
   Genes: YALI0D18458g

54. IPS phospholipase C (621)
   H2O [mitochondrion] + inositol-P-ceramide B (C26) [mitochondrion] + 5.86791 prot_Q6C8M5 [cytoplasm] => 1D-myo-inositol 3-phosphate [mitochondrion] + ceramide-2-(C26) [mitochondrion]
   Genes: YALI0D18458g

55. IPS phospholipase C (622)
   H2O [mitochondrion] + inositol-P-ceramide C (C24) [mitochondrion] + 5.94659 prot_Q6C8M5 [cytoplasm] => 1D-myo-inositol 3-phosphate [mitochondrion] + ceramide-3-(C24) [mitochondrion]
   Genes: YALI0D18458g

56. IPS phospholipase C (623)
   H2O [mitochondrion] + inositol-P-ceramide C (C26) [mitochondrion] + 5.95541 prot_Q6C8M5 [cytoplasm] => 1D-myo-inositol 3-phosphate [mitochondrion] + ceramide-3-(C26) [mitochondrion]
   Genes: YALI0D18458g

57. IPS phospholipase C (624)
   H2O [mitochondrion] + inositol-P-ceramide D (C24) [mitochondrion] + 5.87551 prot_Q6C8M5 [cytoplasm] => 1D-myo-inositol 3-phosphate [mitochondrion] + ceramide-4-(C24) [mitochondrion]
   Genes: YALI0D18458g

58. IPS phospholipase C (625)
   H2O [mitochondrion] + inositol-P-ceramide D (C26) [mitochondrion] + 5.89844 prot_Q6C8M5 [cytoplasm] => 1D-myo-inositol 3-phosphate [mitochondrion] + ceramide-4-(C26) [mitochondrion]
   Genes: YALI0D18458g

59. IPS phospholipase C (626)
   H2O [mitochondrion] + mannosylinositol phosphorylceramide A (C24) [mitochondrion] + 5.83527 prot_Q6C8M5 [cytoplasm] => ceramide-1-(C24) [mitochondrion] + mannose-1D-myo-inositol 1-phosphate [mitochondrion]
   Genes: YALI0D18458g

60. IPS phospholipase C (627)
   H2O [mitochondrion] + mannosylinositol phosphorylceramide A (C26) [mitochondrion] + 5.85715 prot_Q6C8M5 [cytoplasm] => ceramide-1-(C26) [mitochondrion] + mannose-1D-myo-inositol 1-phosphate [mitochondrion]
   Genes: YALI0D18458g

61. IPS phospholipase C (628)
   H2O [mitochondrion] + mannosylinositol phosphorylceramide B' (C24) [mitochondrion] + 5.89077 prot_Q6C8M5 [cytoplasm] => ceramide-2'-(C24) [mitochondrion] + mannose-1D-myo-inositol 1-phosphate [mitochondrion]
   Genes: YALI0D18458g

62. IPS phospholipase C (629)
   H2O [mitochondrion] + mannosylinositol phosphorylceramide B' (C26) [mitochondrion] + 5.90959 prot_Q6C8M5 [cytoplasm] => ceramide-2'-(C26) [mitochondrion] + mannose-1D-myo-inositol 1-phosphate [mitochondrion]
   Genes: YALI0D18458g

63. IPS phospholipase C (630)
   H2O [mitochondrion] + mannosylinositol phosphorylceramide B (C24) [mitochondrion] + 6.00861 prot_Q6C8M5 [cytoplasm] => ceramide-2-(C24) [mitochondrion] + mannose-1D-myo-inositol 1-phosphate [mitochondrion]
   Genes: YALI0D18458g

64. IPS phospholipase C (631)
   H2O [mitochondrion] + mannosylinositol phosphorylceramide B (C26) [mitochondrion] + 6.01993 prot_Q6C8M5 [cytoplasm] => ceramide-2-(C26) [mitochondrion] + mannose-1D-myo-inositol 1-phosphate [mitochondrion]
   Genes: YALI0D18458g

65. IPS phospholipase C (632)
   H2O [mitochondrion] + mannosylinositol phosphorylceramide C (C24) [mitochondrion] + 6.08981 prot_Q6C8M5 [cytoplasm] => ceramide-3-(C24) [mitochondrion] + mannose-1D-myo-inositol 1-phosphate [mitochondrion]
   Genes: YALI0D18458g

66. IPS phospholipase C (633)
   H2O [mitochondrion] + mannosylinositol phosphorylceramide C (C26) [mitochondrion] + 6.09615 prot_Q6C8M5 [cytoplasm] => ceramide-3-(C26) [mitochondrion] + mannose-1D-myo-inositol 1-phosphate [mitochondrion]
   Genes: YALI0D18458g

67. IPS phospholipase C (634)
   H2O [mitochondrion] + mannosylinositol phosphorylceramide D (C24) [mitochondrion] + 6.09536 prot_Q6C8M5 [cytoplasm] => ceramide-4-(C24) [mitochondrion] + mannose-1D-myo-inositol 1-phosphate [mitochondrion]
   Genes: YALI0D18458g

68. IPS phospholipase C (635)
   H2O [mitochondrion] + mannosylinositol phosphorylceramide D (C26) [mitochondrion] + 6.10144 prot_Q6C8M5 [cytoplasm] => ceramide-4-(C26) [mitochondrion] + mannose-1D-myo-inositol 1-phosphate [mitochondrion]
   Genes: YALI0D18458g

69. IPS phospholipase C (636)
   H2O [mitochondrion] + inositol phosphomannosylinositol phosphoceramide A (C24) [mitochondrion] + 5.48425 prot_Q6C8M5 [cytoplasm] => ceramide-1-(C24) [mitochondrion] + mannose-(1D-myo-inositol 1-phosphate)2 [mitochondrion]
   Genes: YALI0D18458g

70. IPS phospholipase C (637)
   H2O [mitochondrion] + inositol phosphomannosylinositol phosphoceramide A (C26) [mitochondrion] + 5.5213 prot_Q6C8M5 [cytoplasm] => ceramide-1-(C26) [mitochondrion] + mannose-(1D-myo-inositol 1-phosphate)2 [mitochondrion]
   Genes: YALI0D18458g

71. IPS phospholipase C (638)
   H2O [mitochondrion] + inositol phosphomannosylinositol phosphoceramide B' (C24) [mitochondrion] + 5.53151 prot_Q6C8M5 [cytoplasm] => ceramide-2'-(C24) [mitochondrion] + mannose-(1D-myo-inositol 1-phosphate)2 [mitochondrion]
   Genes: YALI0D18458g

72. IPS phospholipase C (639)
   H2O [mitochondrion] + inositol phosphomannosylinositol phosphoceramide B' (C26) [mitochondrion] + 5.56611 prot_Q6C8M5 [cytoplasm] => ceramide-2'-(C26) [mitochondrion] + mannose-(1D-myo-inositol 1-phosphate)2 [mitochondrion]
   Genes: YALI0D18458g

73. IPS phospholipase C (640)
   H2O [mitochondrion] + inositol phosphomannosylinositol phosphoceramide B (C24) [mitochondrion] + 5.62784 prot_Q6C8M5 [cytoplasm] => ceramide-2-(C24) [mitochondrion] + mannose-(1D-myo-inositol 1-phosphate)2 [mitochondrion]
   Genes: YALI0D18458g

74. IPS phospholipase C (641)
   H2O [mitochondrion] + inositol phosphomannosylinositol phosphoceramide B (C26) [mitochondrion] + 5.65773 prot_Q6C8M5 [cytoplasm] => ceramide-2-(C26) [mitochondrion] + mannose-(1D-myo-inositol 1-phosphate)2 [mitochondrion]
   Genes: YALI0D18458g

75. IPS phospholipase C (642)
   H2O [mitochondrion] + inositol phosphomannosylinositol phosphoceramide C (C24) [mitochondrion] + 5.69601 prot_Q6C8M5 [cytoplasm] => ceramide-3-(C24) [mitochondrion] + mannose-(1D-myo-inositol 1-phosphate)2 [mitochondrion]
   Genes: YALI0D18458g

76. IPS phospholipase C (643)
   H2O [mitochondrion] + inositol phosphomannosylinositol phosphoceramide C (C26) [mitochondrion] + 5.76421 prot_Q6C8M5 [cytoplasm] => ceramide-3-(C26) [mitochondrion] + mannose-(1D-myo-inositol 1-phosphate)2 [mitochondrion]
   Genes: YALI0D18458g

77. IPS phospholipase C (644)
   H2O [mitochondrion] + inositol phosphomannosylinositol phosphoceramide D (C24) [mitochondrion] + 5.70248 prot_Q6C8M5 [cytoplasm] => ceramide-4-(C24) [mitochondrion] + mannose-(1D-myo-inositol 1-phosphate)2 [mitochondrion]
   Genes: YALI0D18458g

78. IPS phospholipase C (645)
   H2O [mitochondrion] + inositol phosphomannosylinositol phosphoceramide D (C26) [mitochondrion] + 5.72828 prot_Q6C8M5 [cytoplasm] => ceramide-4-(C26) [mitochondrion] + mannose-(1D-myo-inositol 1-phosphate)2 [mitochondrion]
   Genes: YALI0D18458g

79. IPS phospholipase C (646)
   H2O [endoplasmic reticulum] + inositol-P-ceramide A (C24) [endoplasmic reticulum] + 5.98151 prot_Q6C8M5 [cytoplasm] => ceramide-1-(C24) [endoplasmic reticulum] + 1D-myo-inositol 1-phosphate [endoplasmic reticulum]
   Genes: YALI0D18458g

80. IPS phospholipase C (647)
   H2O [endoplasmic reticulum] + inositol-P-ceramide A (C26) [endoplasmic reticulum] + 5.87698 prot_Q6C8M5 [cytoplasm] => ceramide-1-(C26) [endoplasmic reticulum] + 1D-myo-inositol 1-phosphate [endoplasmic reticulum]
   Genes: YALI0D18458g

81. IPS phospholipase C (648)
   H2O [endoplasmic reticulum] + inositol-P-ceramide B' (C24) [endoplasmic reticulum] + 5.72618 prot_Q6C8M5 [cytoplasm] => ceramide-2'-(C24) [endoplasmic reticulum] + 1D-myo-inositol 1-phosphate [endoplasmic reticulum]
   Genes: YALI0D18458g

82. IPS phospholipase C (649)
   H2O [endoplasmic reticulum] + inositol-P-ceramide B' (C26) [endoplasmic reticulum] + 5.75807 prot_Q6C8M5 [cytoplasm] => ceramide-2'-(C26) [endoplasmic reticulum] + 1D-myo-inositol 1-phosphate [endoplasmic reticulum]
   Genes: YALI0D18458g

83. IPS phospholipase C (650)
   H2O [endoplasmic reticulum] + inositol-P-ceramide B (C24) [endoplasmic reticulum] + 5.85569 prot_Q6C8M5 [cytoplasm] => ceramide-2-(C24) [endoplasmic reticulum] + 1D-myo-inositol 1-phosphate [endoplasmic reticulum]
   Genes: YALI0D18458g

84. IPS phospholipase C (651)
   H2O [endoplasmic reticulum] + inositol-P-ceramide B (C26) [endoplasmic reticulum] + 5.86791 prot_Q6C8M5 [cytoplasm] => ceramide-2-(C26) [endoplasmic reticulum] + 1D-myo-inositol 1-phosphate [endoplasmic reticulum]
   Genes: YALI0D18458g

85. IPS phospholipase C (652)
   H2O [endoplasmic reticulum] + inositol-P-ceramide C (C24) [endoplasmic reticulum] + 5.94659 prot_Q6C8M5 [cytoplasm] => ceramide-3-(C24) [endoplasmic reticulum] + 1D-myo-inositol 1-phosphate [endoplasmic reticulum]
   Genes: YALI0D18458g

86. IPS phospholipase C (653)
   H2O [endoplasmic reticulum] + inositol-P-ceramide C (C26) [endoplasmic reticulum] + 5.95541 prot_Q6C8M5 [cytoplasm] => ceramide-3-(C26) [endoplasmic reticulum] + 1D-myo-inositol 1-phosphate [endoplasmic reticulum]
   Genes: YALI0D18458g

87. IPS phospholipase C (654)
   H2O [endoplasmic reticulum] + inositol-P-ceramide D (C24) [endoplasmic reticulum] + 5.87551 prot_Q6C8M5 [cytoplasm] => ceramide-4-(C24) [endoplasmic reticulum] + 1D-myo-inositol 1-phosphate [endoplasmic reticulum]
   Genes: YALI0D18458g

88. IPS phospholipase C (655)
   H2O [endoplasmic reticulum] + inositol-P-ceramide D (C26) [endoplasmic reticulum] + 5.89844 prot_Q6C8M5 [cytoplasm] => ceramide-4-(C26) [endoplasmic reticulum] + 1D-myo-inositol 1-phosphate [endoplasmic reticulum]
   Genes: YALI0D18458g

89. serine palmitotransferase (993)
   palmitoyl-CoA [endoplasmic reticulum] + L-serine [endoplasmic reticulum] + 10.9212 prot_Q6C1K9 [cytoplasm] + 10.8036 prot_Q6CD74 [cytoplasm] => 3-ketosphinganine [endoplasmic reticulum] + CoA [endoplasmic reticulum] + CO2 [endoplasmic reticulum]
   Genes: YALI0C03179g and YALI0F15345g

Genes: YALI0E28237g, YALI0E21197g, YALI0B11154g, YALI0E17347g, YALI0F12749g, YALI0F06424g, YALI0D20262g, YALI0B17688g, YALI0D18458g, YALI0C03179g, YALI0F15345g